One subsystem of L_lactis_3A (DriesClose/Validation-PaRMMoSaHN), a genome-scale metabolic model of an organism or community that the file does not name: 7 reactions and 2 genes.

1. 4-Hydroxycinnamyl aldehyde:NADP+ oxidoreductase (CoA-hydroxycinnamoylating), EC 1.2.1.44
   H+ + NADPH + 4-Coumaroyl-CoA <=> NADP + CoA + p-Coumaraldehyde  (cytosol)
   Genes: EABAIN_07845

2. Caffeic aldehyde:NADP+ oxidoreductase (CoA-caffeoylating), EC 1.2.1.44
   NADP + CoA + Caffeyl aldehyde <=> H+ + NADPH + Caffeoyl-CoA  (cytosol)
   Genes: EABAIN_07845

3. sinapoyl aldehyde:NADP+ oxidoreductase (CoA-sinapoylating), EC 1.2.1.44
   H+ + NADPH + Sinapoyl-CoA <=> NADP + CoA + Sinapaldehyde  (cytosol)
   Genes: EABAIN_07845

4. cinnamaldehyde:NADP+ oxidoreductase (CoA-cinnamoylating), EC 1.2.1.44
   NADP + CoA + Cinnamaldehyde <=> H+ + NADPH + Cinnamoyl-CoA  (cytosol)
   Genes: EABAIN_07845

5. coniferyl alcohol:NADP+ oxidoreductase, EC 1.1.1.195
   NADP + Coniferol <=> H+ + NADPH + Ferulaldehyde  (cytosol)
   Genes: EABAIN_11850

6. Coniferyl aldehyde:NADP+ oxidoreductase (CoA-feruloylating), EC 1.2.1.44
   NADP + CoA + Ferulaldehyde <=> H+ + NADPH + Feruloyl-CoA  (cytosol)
   Genes: EABAIN_07845

7. cinnamaldehyde:NADP+ oxidoreductase (CoA-cinnamoylating), EC 1.2.1.44
   NADPH + 5-Hydroxyferuloyl-CoA <=> NADP + CoA + 5-Hydroxyconiferaldehyde  (cytosol)
   Genes: EABAIN_07845

Subsystem: capsiconiate biosynthesis